One subsystem of 1951596.0 (lanl/friendlyNets), a genome-scale metabolic model of Clostridiales bacterium UBA643: 15 reactions and 7 genes.
The model file names no subsystems; reactions are grouped by the subsystem or pathway that their identifiers have in BiGG, VMH, KEGG or MetaCyc, so a group may be only a fragment of its pathway.

- 2-C-methyl-D-erythritol4-phosphate + NADP <-> 1-deoxy-D-xylulose5-phosphate + NADPH + H+ in the cytosol. 1-Deoxy-D-xylulose-5-phosphate isomeroreductase (EC 1.1.1.267), encoded by NLM07872.1.
- CTP + 2-C-methyl-D-erythritol4-phosphate -> PPi + 4--cytidine5-diphospho-2-C-methyl-D-erythritol in the cytosol. CTP: 2-C-Methyl-D-erythritol 4-phosphate cytidylyltransferase (EC 2.7.7.60), no gene assigned.
- 4--cytidine5-diphospho-2-C-methyl-D-erythritol + ATP -> ADP + H+ + 2-phospho-4--cytidine5-diphospho-2-C-methyl-D-erythritol in the cytosol. ATP:4-(Cytidine 5'-diphospho)-2-C-methyl-D-erythritol 2-phosphotransferase (EC 2.7.1.148), encoded by NLM08753.1.
- 2-phospho-4--cytidine5-diphospho-2-C-methyl-D-erythritol <-> 2-C-methyl-D-erythritol2-4-cyclodiphosphate + CMP in the cytosol. 2-Phospho-4-(cytidine 5'-diphospho)-2-C-methyl-D-erythritol CMP-lyase (cyclizing) (EC 4.6.1.12), encoded by NLM07759.1.
- 2 H+ + 2-C-methyl-D-erythritol2-4-cyclodiphosphate + 2 Reducedferredoxin -> H2O + 1-Hydroxy-2-methyl-2-butenyl 4-diphosphate + 2 Oxidizedferredoxin in the cytosol. (E)-4-hydroxy-3-methylbut-2-en-1-yl-diphosphate:oxidized ferredoxinoxidoreductase (hydrating) (EC 1.17.7.1), no gene assigned.
- 1-Hydroxy-2-methyl-2-butenyl 4-diphosphate + NADPH + H+ -> DMAPP + H2O + NADP in the cytosol. dimethyallyl diphosphate:NADP+ oxidoreductase (EC 1.17.1.2), encoded by NLM08702.1.
- Isopentenyldiphosphate + DMAPP -> PPi + H+ + Geranyldiphosphate in the cytosol. Dimethylallyl-diphosphate:isopentenyl-diphosphate (EC 2.5.1.1), no gene assigned.
- Geranyldiphosphate + Isopentenyldiphosphate -> PPi + H+ + Farnesyldiphosphate in the cytosol. Geranyl-diphosphate:isopentenyl-diphosphate geranyltrans-transferase (EC 2.5.1.10), encoded by NLM08239.1 or NLM07768.1.
- 4 Isopentenyldiphosphate + Farnesyldiphosphate -> 4 PPi + 4 H+ + all-trans-Heptaprenyl diphosphate in the cytosol. (2E,6E)-farnesyl-diphosphate:isopentenyl-diphosphate farnesyltranstransferase (adding 4 isopentenyl units) (EC 2.5.1.30), encoded by NLM07629.1.
- NADH + H+ + 1-Hydroxy-2-methyl-2-butenyl 4-diphosphate -> H2O + NAD + DMAPP in the cytosol. 1-hydroxy-2-methyl-2-(E)-butenyl 4-diphosphate reductase (dmpp) (EC 1.17.1.2), encoded by NLM08702.1.
- NADH + H+ + 1-Hydroxy-2-methyl-2-butenyl 4-diphosphate -> H2O + NAD + Isopentenyldiphosphate in the cytosol. isopentenyl-diphosphate:NAD+ oxidoreductase (EC 1.17.1.2), encoded by NLM08702.1.
- 7 Isopentenyldiphosphate + trans,trans,cis-Geranylgeranyl diphosphate -> 7 PPi + 7 H+ + Bactoprenyl diphosphate in the cytosol. (2E,6E)-farnesyl-diphosphate:isopentenyl-diphosphate cistransferase (adding 8 isopentenyl units) (EC 2.5.1.31), no gene assigned.
- NADPH + H+ + 1-Hydroxy-2-methyl-2-butenyl 4-diphosphate -> H2O + NADP + Isopentenyldiphosphate in the cytosol. isopentenyl-diphosphate:NAD(P)+ oxidoreductase (EC 1.17.1.2), encoded by NLM08702.1.
- Protein C-terminal S-farnesyl-L-cysteine methyl ester + S-Adenosyl-homocysteine -> Protein C-terminal S-farnesyl-L-cysteine + S-Adenosyl-L-methionine in the cytosol. S-Adenosyl-L-methionine:protein-C-terminal-S-farnesyl-L-cysteine O-methyltransferase (EC 2.1.1.100), no gene assigned.
- H+ + Methanol + Protein C-terminal S-farnesyl-L-cysteine -> H2O + Protein C-terminal S-farnesyl-L-cysteine methyl ester in the cytosol. prenylcycteine methylesterase (EC 3.1.1.-), no gene assigned.

Subsystem: Terpenoid backbone biosynthesis